Metabolic pathways - Celeribacter marinus (part 7 of 7)
KEGG pathway cmar01100
Organism: Celeribacter marinus (Prokaryotes > Bacteria > Alphaproteobacteria > Celeribacter)
Genes are placed on KEGG's reference pathway by orthology. The organism may not use every step.

[Further reactions]
- CDP-diacylglycerol <=> Phosphatidylglycerophosphate. CDP-diacylglycerol + sn-Glycerol 3-phosphate <=> CMP + Phosphatidylglycerophosphate (R01801, EC 2.7.8.5). Catalysed by CDP-diacylglycerol---glycerol-3-phosphate 3-phosphatidyltransferase: IMCC12053_1354.
- Phosphatidylglycerophosphate <=> Phosphatidylglycerol. Phosphatidylglycerophosphate + H2O <=> Phosphatidylglycerol + Orthophosphate (R02029, EC 3.1.3.27). Catalysed by phosphatidylglycerophosphatase A: IMCC12053_598.
- D-Glucose 6-phosphate <=> D-Glucose. ATP + D-Glucose <=> ADP + D-Glucose 6-phosphate (R00299, EC 2.7.1.2). Catalysed by glucokinase: IMCC12053_657.
- D-Glucose 6-phosphate <=> D-Fructose 6-phosphate (R00771, EC 5.3.1.9). Catalysed by glucose-6-phosphate isomerase: IMCC12053_437.
- D-Ornithine <=> 5-Amino-2-oxopentanoic acid. D-Ornithine + 2-Oxo acid <=> 5-Amino-2-oxopentanoic acid + D-Amino acid (R02459, EC 2.6.1.21). Catalysed by D-alanine transaminase: IMCC12053_1297.
- Cys-Gly <=> Glycine + L-Cysteine. Cys-Gly + H2O <=> L-Cysteine + Glycine (R00899, EC 3.4.11.1, 3.4.11.2). Catalysed by leucyl aminopeptidase: IMCC12053_1617, IMCC12053_314; aminopeptidase N: IMCC12053_2453.
- Glutathione <=> R-S-Glutathione. RX + Glutathione <=> Halide + R-S-Glutathione (R03522, EC 2.5.1.18). Catalysed by glutathione S-transferase: IMCC12053_1844, IMCC12053_1866, IMCC12053_2782, IMCC12053_2984, IMCC12053_3034.
- R-S-Cysteinylglycine <=> S-Substituted L-cysteine. R-S-Cysteinylglycine + H2O <=> S-Substituted L-cysteine + Glycine (R04951, EC 3.4.11.1, 3.4.11.2). Catalysed by leucyl aminopeptidase: IMCC12053_1617, IMCC12053_314; aminopeptidase N: IMCC12053_2453.
- Glutathione disulfide <=> Glutathione. 2 Glutathione + NADP+ <=> Glutathione disulfide + NADPH + H+ (R00115, EC 1.8.1.7). Catalysed by glutathione reductase (NADPH): IMCC12053_2497.
- Glutathione <=> 5-Oxoproline + Cys-Gly. Glutathione <=> Cys-Gly + 5-Oxoproline (R11861, EC 4.3.2.7). Catalysed by glutathione-specific gamma-glutamylcyclotransferase: IMCC12053_1144.
- Glutathione disulfide <=> Glutathione. 2 Glutathione + ROOH <=> Glutathione disulfide + H2O + ROH (R12578, EC 1.11.1.27). Catalysed by glutaredoxin/glutathione-dependent peroxiredoxin: IMCC12053_1591.
- L-Fucose <=> L-Fucono-1,5-lactone. L-Fucose + NAD+ <=> L-Fucono-1,5-lactone + NADH + H+ (R08926, EC 1.1.1.122). Catalysed by D-threo-aldose 1-dehydrogenase: IMCC12053_285, IMCC12053_3081.
- Peptide <=> L-Proline. Peptide + H2O <=> L-Proline + Peptide (R00135, EC 3.4.11.5). Catalysed by proline iminopeptidase: IMCC12053_1807.
- 4-Hydroxy-2-oxoglutarate <=> Glyoxylate. 4-Hydroxy-2-oxoglutarate <=> Pyruvate + Glyoxylate (R00470, EC 4.1.3.42). Catalysed by 2-dehydro-3-deoxyphosphogluconate aldolase / (4S)-4-hydroxy-2-oxoglutarate aldolase: IMCC12053_2284.
- ITP <=> IMP. ITP + H2O <=> IMP + Diphosphate (R00720, EC 3.6.1.66). Catalysed by XTP/dITP diphosphohydrolase: IMCC12053_1780; nucleoside triphosphate diphosphatase: IMCC12053_361.
- ITP <=> IDP. ATP + IDP <=> ADP + ITP (R00722, EC 2.7.4.6). Catalysed by nucleoside-diphosphate kinase: IMCC12053_319.
- Ethanol <=> Acetaldehyde. Ethanol + NAD+ <=> Acetaldehyde + NADH + H+ (R00754, EC 1.1.1.1). Catalysed by S-(hydroxymethyl)glutathione dehydrogenase / alcohol dehydrogenase: IMCC12053_2742; alcohol dehydrogenase, propanol-preferring: IMCC12053_2071.
- Mannitol <=> D-Fructose. Mannitol + NAD+ <=> D-Fructose + NADH + H+ (R00868, EC 1.1.1.67). Catalysed by mannitol 2-dehydrogenase: IMCC12053_1364.
- D-Ribose <=> D-Ribose 5-phosphate. ATP + D-Ribose <=> ADP + D-Ribose 5-phosphate (R01051, EC 2.7.1.15). Catalysed by ribokinase: IMCC12053_1786.
- ADP-ribose <=> D-Ribose 5-phosphate. ADP-ribose + H2O <=> AMP + D-Ribose 5-phosphate (R01054, EC 3.6.1.13, 3.6.1.-). Catalysed by ADP-ribose diphosphatase: IMCC12053_449.
- O-Acetyl-L-homoserine <=> L-Homocysteine. O-Acetyl-L-homoserine + Hydrogen sulfide <=> L-Homocysteine + Acetate (R01287, EC 2.5.1.49). Catalysed by O-acetylhomoserine (thiol)-lyase: IMCC12053_693.
- Acyl-[acyl-carrier protein] <=> trans-2,3-Dehydroacyl-[acyl-carrier protein]. Acyl-[acyl-carrier protein] + NADP+ <=> trans-2,3-Dehydroacyl-[acyl-carrier protein] + NADPH + H+ (R01404, EC 1.3.1.10). Catalysed by enoyl-[acyl-carrier protein] reductase I: IMCC12053_1429, IMCC12053_2144.
- 1,4-beta-D-Xylan <=> D-Xylose. D-Xylose + 1,4-beta-D-Xylan <=> 1,4-beta-D-Xylan + H2O (R01433, EC 3.2.1.37). Catalysed by xylan 1,4-beta-xylosidase: IMCC12053_244.
- D-Xylonate <=> 2-Dehydro-3-deoxy-D-xylonate. D-Xylonate <=> 2-Dehydro-3-deoxy-D-xylonate + H2O (R02429, EC 4.2.1.82). Catalysed by xylonate dehydratase: IMCC12053_2219.
- D-Xylose <=> D-Xylulose (R01432, EC 5.3.1.5). Catalysed by xylose isomerase: IMCC12053_253.
- Cob(I)alamin <=> Cobamide coenzyme. ATP + Cob(I)alamin <=> Triphosphate + Cobamide coenzyme (R01492, EC 2.5.1.17). Catalysed by cob(I)alamin adenosyltransferase: IMCC12053_1504; cob(I)alamin adenosyltransferase: IMCC12053_1568.
- Deoxycytidine <=> dCMP. dCMP + H2O <=> Deoxycytidine + Orthophosphate (R01664, EC 3.1.3.5, 3.1.3.89). Catalysed by 5'/3'-nucleotidase: IMCC12053_2399; 5'-nucleotidase: IMCC12053_1738; 5'-nucleotidase / UDP-sugar diphosphatase: IMCC12053_2770.
- Butanoic acid <=> Butanoyl-CoA. Butanoyl-CoA + Acetate <=> Butanoic acid + Acetyl-CoA (R01179, EC 2.8.3.8). Catalysed by acetate CoA/acetoacetate CoA-transferase alpha subunit: IMCC12053_1679; acetate CoA/acetoacetate CoA-transferase beta subunit: IMCC12053_1678.
- Pyridoxal <=> Pyridoxamine. Pyridoxamine + H2O + Oxygen <=> Pyridoxal + Ammonia + Hydrogen peroxide (R01710, EC 1.4.3.5). Catalysed by pyridoxamine 5'-phosphate oxidase: IMCC12053_2143, IMCC12053_779.
- Pyridoxal <=> Pyridoxine. Pyridoxine + Oxygen <=> Pyridoxal + Hydrogen peroxide (R01711, EC 1.4.3.5). Catalysed by pyridoxamine 5'-phosphate oxidase: IMCC12053_2143, IMCC12053_779.
- (R)-S-Lactoylglutathione <=> (R)-Lactate. (R)-S-Lactoylglutathione + H2O <=> Glutathione + (R)-Lactate (R01736, EC 3.1.2.6). Catalysed by hydroxyacylglutathione hydrolase: IMCC12053_1139.
- O-Acetyl-L-homoserine <=> L-Homoserine. Acetyl-CoA + L-Homoserine <=> CoA + O-Acetyl-L-homoserine (R01776, EC 2.3.1.31). Catalysed by homoserine O-succinyltransferase/O-acetyltransferase: IMCC12053_618.
- Quinate <=> 3-Dehydroquinate. Quinate + NAD+ <=> 3-Dehydroquinate + NADH + H+ (R01872, EC 1.1.1.24). Catalysed by quinate/shikimate dehydrogenase (NAD+): IMCC12053_267.
- O-Acetyl-L-homoserine <=> L-Homocysteine. O-Acetyl-L-homoserine + Thiosulfate + Thioredoxin + H+ <=> L-Homocysteine + Sulfite + Thioredoxin disulfide + Acetate (R02026). Catalysed by O-acetylhomoserine (thiol)-lyase: IMCC12053_693.
- Imidazole-4-acetaldehyde <=> Imidazole-4-acetate. Imidazole-4-acetaldehyde + NAD+ + H2O <=> Imidazole-4-acetate + NADH + H+ (R04065, EC 1.2.1.3). Catalysed by aldehyde dehydrogenase (NAD+): IMCC12053_1158.
- Nicotinamide-beta-riboside <=> Nicotinamide. Nicotinamide-beta-riboside + Orthophosphate <=> Nicotinamide + alpha-D-Ribose 1-phosphate (R02294, EC 2.4.2.1). Catalysed by purine-nucleoside phosphorylase: IMCC12053_2093; purine-nucleoside phosphorylase: IMCC12053_3010.
- Nicotinamide-beta-riboside <=> Nicotinamide D-ribonucleotide. Nicotinamide D-ribonucleotide + H2O <=> Nicotinamide-beta-riboside + Orthophosphate (R02323, EC 3.1.3.5). Catalysed by 5'/3'-nucleotidase: IMCC12053_2399; 5'-nucleotidase / UDP-sugar diphosphatase: IMCC12053_2770.
- Nicotinamide D-ribonucleotide <=> NAD+. NAD+ + H2O <=> AMP + Nicotinamide D-ribonucleotide (R00103, EC 3.6.1.22, 3.6.1.9). Catalysed by NAD+ diphosphatase: IMCC12053_1268; nucleoside triphosphate diphosphatase: IMCC12053_361.
- Nicotinamide D-ribonucleotide <=> NAD+. ATP + Nicotinamide D-ribonucleotide <=> Diphosphate + NAD+ (R00137, EC 2.7.7.18). Catalysed by nicotinate-nucleotide adenylyltransferase: IMCC12053_2841.
- Nicotinamide D-ribonucleotide <=> Nicotinate D-ribonucleotide. Nicotinamide D-ribonucleotide + H2O <=> Nicotinate D-ribonucleotide + Ammonia (R02322, EC 3.5.1.42). Catalysed by nicotinamide-nucleotide amidase: IMCC12053_599.
- L-Rhamnose <=> L-Rhamnulose (R02437, EC 5.3.1.14). Catalysed by L-rhamnose isomerase / sugar isomerase: IMCC12053_2315.
- Deoxycytidine <=> Deoxyuridine. Deoxycytidine + H2O <=> Deoxyuridine + Ammonia (R02485, EC 3.5.4.5). Catalysed by cytidine deaminase: IMCC12053_2793.
- Deoxyuridine <=> dUMP. ATP + Deoxyuridine <=> ADP + dUMP (R02099, EC 2.7.1.21). Catalysed by thymidine kinase: IMCC12053_1096.
- Deoxyuridine <=> dUMP. dUMP + H2O <=> Deoxyuridine + Orthophosphate (R02102, EC 3.1.3.5, 3.1.3.89). Catalysed by 5'/3'-nucleotidase: IMCC12053_2399; 5'-nucleotidase: IMCC12053_1738; 5'-nucleotidase / UDP-sugar diphosphatase: IMCC12053_2770.
- Deoxyuridine <=> Uracil. Deoxyuridine + Orthophosphate <=> Uracil + 2-Deoxy-D-ribose 1-phosphate (R02484, EC 2.4.2.4, 2.4.2.1). Catalysed by thymidine phosphorylase: IMCC12053_2792; purine-nucleoside phosphorylase: IMCC12053_2093; purine-nucleoside phosphorylase: IMCC12053_3010.
- (R)-Lactaldehyde <=> Methylglyoxal. (R)-Lactaldehyde + NAD+ <=> Methylglyoxal + NADH + H+ (R02527, EC 1.1.1.79). Catalysed by glyoxylate/hydroxypyruvate reductase: IMCC12053_2869.
- (R)-S-Lactoylglutathione <=> Methylglyoxal. (R)-S-Lactoylglutathione <=> Glutathione + Methylglyoxal (R02530, EC 4.4.1.5). Catalysed by lactoylglutathione lyase: IMCC12053_1540, IMCC12053_2538.
- beta-D-Fructose 6-phosphate <=> alpha-D-Glucose 6-phosphate. alpha-D-Glucose 6-phosphate <=> beta-D-Fructose 6-phosphate (R02740, EC 5.3.1.9). Catalysed by glucose-6-phosphate isomerase: IMCC12053_437.
- 2-Deoxy-D-ribose 1-phosphate <=> 2-Deoxy-D-ribose 5-phosphate (R02749, EC 5.4.2.7). Catalysed by phosphopentomutase: IMCC12053_2791.
- 2-Deoxy-D-ribose 5-phosphate <=> D-Glyceraldehyde 3-phosphate. 2-Deoxy-D-ribose 5-phosphate <=> D-Glyceraldehyde 3-phosphate + Acetaldehyde (R01066, EC 4.1.2.4). Catalysed by deoxyribose-phosphate aldolase: IMCC12053_1157.
- 2-Deoxy-D-ribose 5-phosphate <=> Deoxyribose. 2-Deoxy-D-ribose 5-phosphate + ADP <=> Deoxyribose + ATP (R02750, EC 2.7.1.15). Catalysed by ribokinase: IMCC12053_1786.
- 3-Oxoacyl-[acyl-carrier protein] <=> (3R)-3-Hydroxyacyl-[acyl-carrier protein]. (3R)-3-Hydroxyacyl-[acyl-carrier protein] + NADP+ <=> 3-Oxoacyl-[acyl-carrier protein] + NADPH + H+ (R02767, EC 1.1.1.100). Catalysed by 3-oxoacyl-[acyl-carrier protein] reductase: IMCC12053_1012, IMCC12053_2126, IMCC12053_2409, IMCC12053_332.
- (3R)-3-Hydroxyacyl-[acyl-carrier protein] <=> trans-2,3-Dehydroacyl-[acyl-carrier protein]. (3R)-3-Hydroxyacyl-[acyl-carrier protein] <=> trans-2,3-Dehydroacyl-[acyl-carrier protein] + H2O (R10208, EC 4.2.1.59). Catalysed by 3-hydroxyacyl-[acyl-carrier protein] dehydratase / trans-2-decenoyl-[acyl-carrier protein] isomerase: IMCC12053_1425; 3-hydroxyacyl-[acyl-carrier-protein] dehydratase: IMCC12053_505.
- UDP-N-acetylmuramoyl-L-alanine <=> UDP-N-acetylmuramoyl-L-alanyl-D-glutamate. ATP + UDP-N-acetylmuramoyl-L-alanine + D-Glutamate <=> ADP + Orthophosphate + UDP-N-acetylmuramoyl-L-alanyl-D-glutamate (R02783, EC 6.3.2.9). Catalysed by UDP-N-acetylmuramoylalanine--D-glutamate ligase: IMCC12053_828.
- UDP-N-acetylmuramoyl-L-alanyl-gamma-D-glutamyl-L-lysine <=> UDPMurNAc(oyl-L-Ala-D-gamma-Glu-L-Lys-D-Ala-D-Ala). ATP + UDP-N-acetylmuramoyl-L-alanyl-gamma-D-glutamyl-L-lysine + D-Alanyl-D-alanine <=> ADP + Orthophosphate + UDPMurNAc(oyl-L-Ala-D-gamma-Glu-L-Lys-D-Ala-D-Ala) (R04573, EC 6.3.2.10). Catalysed by UDP-N-acetylmuramoyl-tripeptide--D-alanyl-D-alanine ligase: IMCC12053_830.
- UDPMurNAc(oyl-L-Ala-D-gamma-Glu-L-Lys-D-Ala-D-Ala) <=> MurAc(oyl-L-Ala-D-gamma-Glu-L-Lys-D-Ala-D-Ala)-diphospho-undecaprenol. UDPMurNAc(oyl-L-Ala-D-gamma-Glu-L-Lys-D-Ala-D-Ala) + di-trans,poly-cis-Undecaprenyl phosphate <=> UMP + MurAc(oyl-L-Ala-D-gamma-Glu-L-Lys-D-Ala-D-Ala)-diphospho-undecaprenol (R05629, EC 2.7.8.13). Catalysed by phospho-N-acetylmuramoyl-pentapeptide-transferase: IMCC12053_829.
- MurAc(oyl-L-Ala-D-gamma-Glu-L-Lys-D-Ala-D-Ala)-diphospho-undecaprenol <=> Undecaprenyl-diphospho-N-acetylmuramoyl-(N-acetylglucosamine)-L-alanyl-gamma-D-glutamyl-L-lysyl-D-alanyl-D-alanine. MurAc(oyl-L-Ala-D-gamma-Glu-L-Lys-D-Ala-D-Ala)-diphospho-undecaprenol + UDP-N-acetyl-alpha-D-glucosamine <=> Undecaprenyl-diphospho-N-acetylmuramoyl-(N-acetylglucosamine)-L-alanyl-gamma-D-glutamyl-L-lysyl-D-alanyl-D-alanine + UDP (R05662, EC 2.4.1.227). Catalysed by UDP-N-acetylglucosamine--N-acetylmuramyl-(pentapeptide) pyrophosphoryl-undecaprenol N-acetylglucosamine transferase: IMCC12053_826.
- XTP <=> Xanthosine 5'-phosphate. XTP + H2O <=> Xanthosine 5'-phosphate + Diphosphate (R02720, EC 3.6.1.66). Catalysed by XTP/dITP diphosphohydrolase: IMCC12053_1780.
- Pantetheine <=> Pantetheine 4'-phosphate. ATP + Pantetheine <=> ADP + Pantetheine 4'-phosphate (R02971, EC 2.7.1.33). Catalysed by type III pantothenate kinase: IMCC12053_2416.
- UDP-N-acetylmuramoyl-L-alanine <=> UDP-N-acetylmuramate. ATP + UDP-N-acetylmuramate + L-Alanine <=> ADP + Orthophosphate + UDP-N-acetylmuramoyl-L-alanine (R03193, EC 6.3.2.8). Catalysed by UDP-N-acetylmuramate--alanine ligase: IMCC12053_825.
- 4-Trimethylammoniobutanal <=> 4-Trimethylammoniobutanoate. 4-Trimethylammoniobutanal + NAD+ + H2O <=> 4-Trimethylammoniobutanoate + NADH + H+ (R03283, EC 1.2.1.3). Catalysed by aldehyde dehydrogenase (NAD+): IMCC12053_1158.
- 2-Carboxy-2,5-dihydro-5-oxofuran-2-acetate <=> 2-Oxo-2,3-dihydrofuran-5-acetate. 2-Carboxy-2,5-dihydro-5-oxofuran-2-acetate <=> 2-Oxo-2,3-dihydrofuran-5-acetate + CO2 (R03470, EC 4.1.1.44). Catalysed by 4-carboxymuconolactone decarboxylase: IMCC12053_2423.
- 2',3'-Cyclic AMP <=> 3'-AMP. 2',3'-Cyclic AMP + H2O <=> 3'-AMP (R03537, EC 3.1.4.16). Catalysed by 2',3'-cyclic-nucleotide 2'-phosphodiesterase / 3'-nucleotidase: IMCC12053_1269; 2',3'-cyclic-nucleotide 2'-phosphodiesterase: IMCC12053_966.
- 3'-AMP <=> Adenosine. 3'-AMP + H2O <=> Adenosine + Orthophosphate (R01562, EC 3.1.3.6). Catalysed by 2',3'-cyclic-nucleotide 2'-phosphodiesterase / 3'-nucleotidase: IMCC12053_1269; 5'/3'-nucleotidase: IMCC12053_2399.
- 2',3'-Cyclic UMP <=> 3'-UMP. 2',3'-Cyclic UMP + H2O <=> 3'-UMP (R03538, EC 3.1.4.16). Catalysed by 2',3'-cyclic-nucleotide 2'-phosphodiesterase / 3'-nucleotidase: IMCC12053_1269; 2',3'-cyclic-nucleotide 2'-phosphodiesterase: IMCC12053_966.
- 3'-UMP <=> Uridine. 3'-UMP + H2O <=> Uridine + Orthophosphate (R01877, EC 3.1.3.6). Catalysed by 2',3'-cyclic-nucleotide 2'-phosphodiesterase / 3'-nucleotidase: IMCC12053_1269; 5'/3'-nucleotidase: IMCC12053_2399.
- Carbamate <=> Carbamoyl phosphate. ATP + Carbamate <=> ADP + Carbamoyl phosphate (R01395, EC 6.3.5.5). Catalysed by carbamoyl-phosphate synthase large subunit: IMCC12053_1094; carbamoyl-phosphate synthase small subunit: IMCC12053_791.
- L-Selenocysteine <=> L-Alanine + Hydrogen selenide. L-Selenocysteine + Reduced acceptor <=> Hydrogen selenide + L-Alanine + Acceptor (R03599, EC 4.4.1.16). Catalysed by cysteine desulfurase / selenocysteine lyase: IMCC12053_543.
- Hydrogen selenide <=> Selenophosphoric acid. ATP + Hydrogen selenide + H2O <=> AMP + Selenophosphoric acid + Orthophosphate (R03595, EC 2.7.9.3). Catalysed by selenide, water dikinase: IMCC12053_780.
- Glutaminyl-tRNA <=> L-Glutamyl-tRNA(Gln). Glutaminyl-tRNA + L-Glutamate + Orthophosphate + ADP <=> L-Glutamyl-tRNA(Gln) + L-Glutamine + ATP + H2O (R03905, EC 6.3.5.7). Catalysed by aspartyl-tRNA(Asn)/glutamyl-tRNA(Gln) amidotransferase subunit A: IMCC12053_1925, IMCC12053_983; aspartyl-tRNA(Asn)/glutamyl-tRNA(Gln) amidotransferase subunit B: IMCC12053_800; aspartyl-tRNA(Asn)/glutamyl-tRNA(Gln) amidotransferase subunit C: IMCC12053_984.
- 2',3'-Cyclic CMP <=> 3'-CMP. 2',3'-Cyclic CMP + H2O <=> 3'-CMP (R03929, EC 3.1.4.16). Catalysed by 2',3'-cyclic-nucleotide 2'-phosphodiesterase / 3'-nucleotidase: IMCC12053_1269; 2',3'-cyclic-nucleotide 2'-phosphodiesterase: IMCC12053_966.
- 3'-CMP <=> Cytidine. 3'-CMP + H2O <=> Cytidine + Orthophosphate (R02370, EC 3.1.3.6). Catalysed by 2',3'-cyclic-nucleotide 2'-phosphodiesterase / 3'-nucleotidase: IMCC12053_1269; 5'/3'-nucleotidase: IMCC12053_2399.
- 3-Hydroxyisovaleryl-CoA <=> 3-Methylcrotonyl-CoA. 3-Hydroxyisovaleryl-CoA <=> 3-Methylcrotonyl-CoA + H2O (R04137, EC 4.2.1.17). Catalysed by 3-hydroxyacyl-CoA dehydrogenase / enoyl-CoA hydratase / 3-hydroxybutyryl-CoA epimerase: IMCC12053_2784.
- (2S,3S)-3-Hydroxy-2-methylbutanoyl-CoA <=> 2-Methylacetoacetyl-CoA. (2S,3S)-3-Hydroxy-2-methylbutanoyl-CoA + NAD+ <=> 2-Methylacetoacetyl-CoA + NADH + H+ (R04203, EC 1.1.1.35). Catalysed by 3-hydroxyacyl-CoA dehydrogenase / enoyl-CoA hydratase / 3-hydroxybutyryl-CoA epimerase: IMCC12053_2784.
- (2S,3S)-3-Hydroxy-2-methylbutanoyl-CoA <=> 2-Methylbut-2-enoyl-CoA. (2S,3S)-3-Hydroxy-2-methylbutanoyl-CoA <=> 2-Methylbut-2-enoyl-CoA + H2O (R04204, EC 4.2.1.17). Catalysed by 3-hydroxyacyl-CoA dehydrogenase / enoyl-CoA hydratase / 3-hydroxybutyryl-CoA epimerase: IMCC12053_2784.
- Phenylpropanoate <=> cis-3-(Carboxy-ethyl)-3,5-cyclo-hexadiene-1,2-diol. Phenylpropanoate + Oxygen + NADH + H+ <=> cis-3-(Carboxy-ethyl)-3,5-cyclo-hexadiene-1,2-diol + NAD+ (R06782, EC 1.14.12.19). Catalysed by 3-phenylpropionate/trans-cinnamate dioxygenase ferredoxin reductase component: IMCC12053_1592, IMCC12053_2589; 3-phenylpropionate/trans-cinnamate dioxygenase ferredoxin component: IMCC12053_2590.
- 5-Hydroxyindoleacetaldehyde <=> 5-Hydroxyindoleacetate. 5-Hydroxyindoleacetaldehyde + NAD+ + H2O <=> 5-Hydroxyindoleacetate + H+ + NADH (R04903, EC 1.2.1.3). Catalysed by aldehyde dehydrogenase (NAD+): IMCC12053_1158.
- L-Selenocystathionine <=> Selenohomocysteine. L-Selenocystathionine + H2O <=> Selenohomocysteine + Ammonia + Pyruvate (R04941, EC 4.4.1.13). Catalysed by cysteine-S-conjugate beta-lyase: IMCC12053_1543.
- Selenohomocysteine <=> L-Selenomethionine. Selenohomocysteine + 5-Methyltetrahydropteroyltri-L-glutamate <=> L-Selenomethionine + Tetrahydropteroyltri-L-glutamate (R09365, EC 2.1.1.13). Catalysed by 5-methyltetrahydrofolate--homocysteine methyltransferase: IMCC12053_2076, IMCC12053_428.
- L-Selenomethionine <=> Selenomethionyl-tRNA(Met). ATP + L-Selenomethionine + tRNA(Met) <=> AMP + Diphosphate + Selenomethionyl-tRNA(Met) (R04773, EC 6.1.1.10). Catalysed by methionyl-tRNA synthetase: IMCC12053_2548.
- 2',3'-Cyclic GMP <=> Guanosine 3'-phosphate. 2',3'-Cyclic GMP + H2O <=> Guanosine 3'-phosphate (R05135, EC 3.1.4.16). Catalysed by 2',3'-cyclic-nucleotide 2'-phosphodiesterase / 3'-nucleotidase: IMCC12053_1269; 2',3'-cyclic-nucleotide 2'-phosphodiesterase: IMCC12053_966.
- Guanosine 3'-phosphate <=> Guanosine. Guanosine 3'-phosphate + H2O <=> Guanosine + Orthophosphate (R02148, EC 3.1.3.6). Catalysed by 2',3'-cyclic-nucleotide 2'-phosphodiesterase / 3'-nucleotidase: IMCC12053_1269; 5'/3'-nucleotidase: IMCC12053_2399.
- trans-3-Chloroacrylic acid <=> trans-3-Chloroallyl aldehyde. trans-3-Chloroallyl aldehyde + H2O <=> trans-3-Chloroacrylic acid + 2 H+ (R05237, EC 1.2.1.3). Catalysed by aldehyde dehydrogenase (NAD+): IMCC12053_1158.
- trans-3-Chloroallyl aldehyde <=> trans-3-Chloro-2-propene-1-ol. trans-3-Chloro-2-propene-1-ol + NAD+ <=> trans-3-Chloroallyl aldehyde + NADH + H+ (R05233, EC 1.1.1.1). Catalysed by S-(hydroxymethyl)glutathione dehydrogenase / alcohol dehydrogenase: IMCC12053_2742; alcohol dehydrogenase, propanol-preferring: IMCC12053_2071.
- cis-3-Chloroacrylic acid <=> cis-3-Chloroallyl aldehyde. cis-3-Chloroallyl aldehyde + H2O <=> cis-3-Chloroacrylic acid + 2 H+ (R05238, EC 1.2.1.3). Catalysed by aldehyde dehydrogenase (NAD+): IMCC12053_1158.
- cis-3-Chloroallyl aldehyde <=> cis-3-Chloro-2-propene-1-ol. cis-3-Chloro-2-propene-1-ol + NAD+ <=> cis-3-Chloroallyl aldehyde + NADH + H+ (R05234, EC 1.1.1.1). Catalysed by S-(hydroxymethyl)glutathione dehydrogenase / alcohol dehydrogenase: IMCC12053_2742; alcohol dehydrogenase, propanol-preferring: IMCC12053_2071.
- Chloroacetic acid <=> Chloroacetaldehyde. Chloroacetaldehyde + NAD+ + H2O <=> Chloroacetic acid + NADH + H+ (R05286, EC 1.2.1.3). Catalysed by aldehyde dehydrogenase (NAD+): IMCC12053_1158.
- Chloroacetic acid <=> Glycolate. Chloroacetic acid + H2O <=> Glycolate + Hydrochloric acid (R05287, EC 3.8.1.2). Catalysed by 2-haloacid dehalogenase: IMCC12053_397.
- Cobalt-precorrin 3 <=> Cobalt-precorrin 4. Cobalt-precorrin 3 + S-Adenosyl-L-methionine <=> Cobalt-precorrin 4 + S-Adenosyl-L-homocysteine (R05809, EC 2.1.1.131). Catalysed by cobalt-precorrin 5A hydrolase / cobalt-factor III methyltransferase / precorrin-3B C17-methyltransferase: IMCC12053_1546.
- L-Allothreonine <=> Glycine. L-Allothreonine <=> Glycine + Acetaldehyde (R06171, EC 4.1.2.48). Catalysed by threonine aldolase: IMCC12053_1129.
- 2-Fluorobenzoate <=> 2-Fluorocyclohexadiene-cis,cis-1,2-diol-1-carboxylate. 2-Fluorobenzoate + NADH + H+ + Oxygen <=> 2-Fluorocyclohexadiene-cis,cis-1,2-diol-1-carboxylate + NAD+ (R08100, EC 1.14.12.10). Catalysed by benzoate/toluate 1,2-dioxygenase subunit alpha: IMCC12053_2586; benzoate/toluate 1,2-dioxygenase subunit beta: IMCC12053_2585; benzoate/toluate 1,2-dioxygenase reductase component: IMCC12053_2584.
- 3-Fluorobenzoate <=> 5-Fluorocyclohexadiene-cis,cis-1,2-diol-1-carboxylate. 3-Fluorobenzoate + NADH + H+ + Oxygen <=> 5-Fluorocyclohexadiene-cis,cis-1,2-diol-1-carboxylate + NAD+ (R08109, EC 1.14.12.10). Catalysed by benzoate/toluate 1,2-dioxygenase subunit alpha: IMCC12053_2586; benzoate/toluate 1,2-dioxygenase subunit beta: IMCC12053_2585; benzoate/toluate 1,2-dioxygenase reductase component: IMCC12053_2584.
- 5-Fluorocyclohexadiene-cis,cis-1,2-diol-1-carboxylate <=> 4-Fluorocatechol. 5-Fluorocyclohexadiene-cis,cis-1,2-diol-1-carboxylate + NAD+ <=> 4-Fluorocatechol + NADH + CO2 + H+ (R08112, EC 1.3.1.25). Catalysed by dihydroxycyclohexadiene carboxylate dehydrogenase: IMCC12053_2583.
- 3-Fluoro-cis,cis-muconate <=> 4-Fluoromuconolactone (R08116, EC 5.5.1.1). Catalysed by muconate cycloisomerase: IMCC12053_2587.
- 4-Fluorobenzoate <=> 4-Fluorocyclohexadiene-cis,cis-1,2-diol-1-carboxylate. 4-Fluorobenzoate + NADH + H+ + Oxygen <=> 4-Fluorocyclohexadiene-cis,cis-1,2-diol-1-carboxylate + NAD+ (R08110, EC 1.14.12.10). Catalysed by benzoate/toluate 1,2-dioxygenase subunit alpha: IMCC12053_2586; benzoate/toluate 1,2-dioxygenase subunit beta: IMCC12053_2585; benzoate/toluate 1,2-dioxygenase reductase component: IMCC12053_2584.
- 4-Fluorocyclohexadiene-cis,cis-1,2-diol-1-carboxylate <=> 4-Fluorocatechol. 4-Fluorocyclohexadiene-cis,cis-1,2-diol-1-carboxylate + NAD+ <=> 4-Fluorocatechol + NADH + CO2 + H+ (R08113, EC 1.3.1.25). Catalysed by dihydroxycyclohexadiene carboxylate dehydrogenase: IMCC12053_2583.
- 1D-chiro-Inositol <=> 1-Keto-D-chiro-inositol. 1D-chiro-Inositol + NAD+ <=> 1-Keto-D-chiro-inositol + NADH + H+ (R09951, EC 1.1.1.369). Catalysed by myo-inositol 2-dehydrogenase / D-chiro-inositol 1-dehydrogenase: IMCC12053_193, IMCC12053_2613, IMCC12053_2621.
- 1-Keto-D-chiro-inositol <=> 2,4,6/3,5-Pentahydroxycyclohexanone (R09952, EC 5.3.99.11). Catalysed by 2-keto-myo-inositol isomerase: IMCC12053_2612.
- Linamarin <=> Acetone cyanohydrin. Linamarin + H2O <=> Acetone cyanohydrin + beta-D-Glucose (R10040, EC 3.2.1.21). Catalysed by beta-glucosidase: IMCC12053_656.
- 2-Dehydro-3-deoxy-L-fuconate <=> 2,4-Diketo-3-deoxy-L-fuconate. 2-Dehydro-3-deoxy-L-fuconate + NAD+ <=> 2,4-Diketo-3-deoxy-L-fuconate + NADH + H+ (R10690, EC 1.1.1.434). Catalysed by 2-dehydro-3-deoxy-L-fuconate 4-dehydrogenase: IMCC12053_2806.
- (S)-2-Aminobutanoate <=> 2-Oxobutanoate. (S)-2-Aminobutanoate + 2-Oxoglutarate <=> 2-Oxobutanoate + L-Glutamate (R10991, EC 2.6.1.42). Catalysed by branched-chain amino acid aminotransferase: IMCC12053_1849.
- (S)-2-Aminobutanoate <=> gamma-L-Glutamyl-L-2-aminobutyrate. ATP + L-Glutamate + (S)-2-Aminobutanoate <=> ADP + Orthophosphate + gamma-L-Glutamyl-L-2-aminobutyrate (R10993, EC 6.3.2.2). Catalysed by glutamate---cysteine ligase: IMCC12053_1345.
- gamma-L-Glutamyl-L-2-aminobutyrate <=> Ophthalmate. ATP + gamma-L-Glutamyl-L-2-aminobutyrate + Glycine <=> ADP + Orthophosphate + Ophthalmate (R10994, EC 6.3.2.3). Catalysed by glutathione synthase: IMCC12053_2986.
- H. pylori KDO2-lipid IVA <=> Stearoyl-KDO2-lipid IVA. Octadecanoyl-[acyl-carrier protein] + H. pylori KDO2-lipid IVA <=> Stearoyl-KDO2-lipid IVA + Acyl-carrier protein (R12193, EC 2.3.1.-). Catalysed by Kdo2-lipid IVA lauroyltransferase/acyltransferase: IMCC12053_688.
- Acyl-[acyl-carrier protein] <=> Acyl phosphate. Acyl-[acyl-carrier protein] + Orthophosphate <=> Acyl phosphate + Acyl-carrier protein (R12240, EC 2.3.1.274). Catalysed by phosphate acyltransferase: IMCC12053_297.
- Daidzin <=> Daidzein. Daidzin + H2O <=> Daidzein + beta-D-Glucose (R13051, EC 3.2.1.21). Catalysed by beta-glucosidase: IMCC12053_656.
- Acyl-[acyl-carrier protein] + Malonyl-[acyl-carrier protein] <=> 3-Oxoacyl-[acyl-carrier protein] + CO2 + Acyl-carrier protein (R02768, EC 2.3.1.179, 2.3.1.41). Catalysed by 3-oxoacyl-[acyl-carrier-protein] synthase I: IMCC12053_1427; 3-oxoacyl-[acyl-carrier-protein] synthase II: IMCC12053_2124.

[Other genes on the map]
- IMCC12053_1245: cytochrome c oxidase subunit CcoN [K00404; EC 7.1.1.9]
- IMCC12053_1244: cytochrome c oxidase subunit CcoO [K00405]
- IMCC12053_1242: cytochrome c oxidase subunit CcoP [K00406]
- IMCC12053_1243: cytochrome c oxidase subunit CcoQ [K00407]
- IMCC12053_1865: ubiquinol-cytochrome C reductase iron-sulfur subunit [K00411; EC 7.1.1.8]
- IMCC12053_1864: ubiquinol--cytochrome c reductase, cytochrome B subunit [K00412]
- IMCC12053_1863: ubiquinol cytochrome C oxidoreductase, cytochrome C1 subunit [K00413]
- IMCC12053_402: hypothetical protein [K00424; EC 7.1.1.7]
- IMCC12053_1191: ATP synthase F0 sector subunit a [K02108]
- IMCC12053_1188: ATP synthase F0 sector subunit b [K02109]
- IMCC12053_1189: ATP synthase B' chain [K02109]
- IMCC12053_1190: ATP synthase F0 sector subunit c [K02110]
- IMCC12053_1136: ATP synthase alpha chain [K02111; EC 7.1.2.2, 7.2.2.1]
- IMCC12053_1134: ATP synthase beta chain [K02112; EC 7.1.2.2, 7.2.2.1]
- IMCC12053_1137: ATP synthase delta chain [K02113]
- IMCC12053_1133: ATP synthase epsilon chain [K02114]
- IMCC12053_1135: ATP synthase gamma chain [K02115]
- IMCC12053_2672: cytochrome oxidase biogenesis protein Cox11-CtaG, copper delivery to Cox1 [K02258]
- IMCC12053_786: cytochrome c oxidase polypeptide I [K02274; EC 7.1.1.9]
- IMCC12053_2675: cytochrome c oxidase polypeptide II [K02275; EC 7.1.1.9]
- IMCC12053_2671: cytochrome c oxidase polypeptide III [K02276; EC 7.1.1.9]
- IMCC12053_586: rbsD/FucU transport protein family [K02431; EC 5.1.3.29]
- IMCC12053_832: cell division protein FtsI [K03587; EC 3.4.16.4]
- IMCC12053_1843: monofunctional biosynthetic peptidoglycan transglycosylase [K03814; EC 2.4.99.28]
- IMCC12053_221: penicillin-binding protein 1A [K05366; EC 2.4.99.28, 3.4.16.4]
- IMCC12053_2867: penicillin-binding protein 2 (PBP-2) [K05515; EC 3.4.16.4]
- IMCC12053_1260: D-alanyl-D-alanine carboxypeptidase [K07258; EC 3.4.16.4]
- IMCC12053_2342: D-alanyl-D-alanine carboxypeptidase [K07258; EC 3.4.16.4]
- IMCC12053_2840: D-alanyl-D-alanine carboxypeptidase [K07259; EC 3.4.16.4, 3.4.21.-]
- IMCC12053_1265: membrane c-type cytochrome cy [K08738]
- IMCC12053_785: cytochrome c2 [K08738]

[Modules complete in this genome]
- Valine/isoleucine biosynthesis, pyruvate => valine / 2-oxobutanoate => isoleucine (M00019)
- Serine biosynthesis, glycerate-3P => serine (M00020)
- Cysteine biosynthesis, serine => cysteine (M00021)
- Shikimate pathway, phosphoenolpyruvate + erythrose-4P => chorismate (M00022)
- Tryptophan biosynthesis, chorismate => tryptophan (M00023)
- Ornithine biosynthesis, glutamate => ornithine (M00028)
- Pyrimidine degradation, uracil => beta-alanine, thymine => 3-aminoisobutanoate (M00046)
- De novo purine biosynthesis, PRPP + glutamine => IMP (M00048)
- Adenine ribonucleotide biosynthesis, IMP => ADP,ATP (M00049)
- Guanine ribonucleotide biosynthesis, IMP => GDP,GTP (M00050)
- Pyrimidine ribonucleotide biosynthesis, UMP => UDP/UTP,CDP/CTP (M00052)
- Cytochrome c oxidase, cbb3-type (M00156)
- Polyamine biosynthesis, arginine => ornithine => putrescine (M00134)
- Glucuronate degradation, glucuronate => pyruvate + glyceraldehyde-3P (M00061)
- Cytochrome bd ubiquinol oxidase (M00153)
- NADH:quinone oxidoreductase, prokaryotes (M00144)
- Succinate dehydrogenase, prokaryotes (M00149)
- Citrate cycle, first carbon oxidation, oxaloacetate => 2-oxoglutarate (M00010)
- Glycolysis, core module involving three-carbon compounds (M00002)
- Gluconeogenesis, oxaloacetate => fructose-6P (M00003)
- PRPP biosynthesis, ribose-5P => PRPP (M00005)
- Pentose phosphate pathway, oxidative phase, glucose-6P => ribulose-5P (M00006)
- Glycolysis (Embden-Meyerhof pathway), glucose => pyruvate (M00001)
- Glutathione biosynthesis, glutamate => glutathione (M00118)
- Entner-Doudoroff pathway, glucose-6P => glyceraldehyde-3P + pyruvate (M00008)
- Proline biosynthesis, glutamate => proline (M00015)
- Lysine biosynthesis, succinyl-DAP pathway, aspartate => lysine (M00016)
- Coenzyme A biosynthesis, pantothenate => CoA (M00120)
- Ethylmalonyl pathway (M00373)
- Cobalamin biosynthesis, cobyrinate a,c-diamide => cobalamin (M00122)
- Propanoyl-CoA metabolism, propanoyl-CoA => succinyl-CoA (M00741)
- Cytochrome bc1 complex respiratory unit (M00151)
- Cytochrome c oxidase, prokaryotes (M00155)
- UDP-Glc biosynthesis, Glc => UDP-Glc (M00549)
- Betaine biosynthesis, choline => betaine (M00555)
- Glycine cleavage system (M00621)
- Benzoate degradation, benzoate => catechol / methylbenzoate => methylcatechol (M00551)
- Sulfur oxidation, SOX system, thiosulfate => sulfate (M00595)
- Isoleucine biosynthesis, threonine => 2-oxobutanoate => isoleucine (M00570)
- F-type ATPase, prokaryotes and chloroplasts (M00157)
- Leucine biosynthesis, 2-oxoisovalerate => 2-oxoisocaproate (M00432)
- Fatty acid biosynthesis, initiation (M00082)
- Fatty acid biosynthesis, elongation (M00083)
- Pyruvate oxidation, pyruvate => acetyl-CoA (M00307)
- CAM (Crassulacean acid metabolism), light (M00169)
- Arginine biosynthesis, ornithine => arginine (M00844)
- dTDP-L-Rha biosynthesis, Glc-1P => dTDP-L-Rha (M00793)
- Lipoic acid biosynthesis, plants and bacteria, octanoyl-ACP => dihydrolipoyl-E2/H (M00881)
- Molybdenum cofactor biosynthesis, GTP => molybdenum cofactor (M00880)
- Proline degradation, proline => glutamate (M00970)
- Guanine ribonucleotide degradation, GMP => Urate (M00959)
- UDP-GlcNAc biosynthesis, prokaryotes, Fru-6P => UDP-GlcNAc (M00909)
- Adenine ribonucleotide degradation, AMP => Urate (M00958)
- UDP-MurNAc biosynthesis, Fru-6P => UDP-MurNAc (M00995)
- GDP-L-Fuc biosynthesis, GDP-Man => GDP-L-Fuc (M01016)
- UDP-GlcA/GalA biosynthesis, UDP-Glc => UDP-GlcA => UDP-GalA (M00999)
- GDP-Man biosynthesis, Fru-6P => GDP-Man (M01000)

[Related pathways]
- Glycolysis / Gluconeogenesis; Citrate cycle (TCA cycle); Pentose phosphate pathway; Pentose and glucuronate interconversions; Fructose and mannose metabolism; Galactose metabolism; Ascorbate and aldarate metabolism; Fatty acid biosynthesis; Fatty acid degradation; Mycolic acid biosynthesis; Secondary bile acid biosynthesis; Ubiquinone and other terpenoid-quinone biosynthesis; Oxidative phosphorylation; Arginine biosynthesis; Purine metabolism; Pyrimidine metabolism; Alanine, aspartate and glutamate metabolism; Glycine, serine and threonine metabolism; Monobactam biosynthesis; Cysteine and methionine metabolism; Valine, leucine and isoleucine degradation; Valine, leucine and isoleucine biosynthesis; Lysine biosynthesis; Lysine degradation; Arginine and proline metabolism; Carbapenem biosynthesis; Histidine metabolism; Tyrosine metabolism; Phenylalanine metabolism; Chlorocyclohexane and chlorobenzene degradation; Benzoate degradation; Fluorobenzoate degradation; Tryptophan metabolism; Phenylalanine, tyrosine and tryptophan biosynthesis; Novobiocin biosynthesis; beta-Alanine metabolism; Selenocompound metabolism; Cyanoamino acid metabolism; D-Amino acid metabolism; Glutathione metabolism; Starch and sucrose metabolism; Amino sugar and nucleotide sugar metabolism; Streptomycin biosynthesis; Polyketide sugar unit biosynthesis; Acarbose and validamycin biosynthesis; Lipopolysaccharide biosynthesis; O-Antigen nucleotide sugar biosynthesis; O-Antigen repeat unit biosynthesis; Exopolysaccharide biosynthesis; Peptidoglycan biosynthesis; Teichoic acid biosynthesis; Glycerolipid metabolism; Inositol phosphate metabolism; Glycerophospholipid metabolism; Pyruvate metabolism; Xylene degradation; Toluene degradation; Chloroalkane and chloroalkene degradation; Naphthalene degradation; Aminobenzoate degradation; Glyoxylate and dicarboxylate metabolism; Propanoate metabolism; Butanoate metabolism; C5-Branched dibasic acid metabolism; One carbon pool by folate; Methane metabolism; Carbon fixation by Calvin cycle; Other carbon fixation pathways; Thiamine metabolism; Riboflavin metabolism; Vitamin B6 metabolism; Nicotinate and nicotinamide metabolism; Pantothenate and CoA biosynthesis; Biotin metabolism; Lipoic acid metabolism; Folate biosynthesis; Porphyrin metabolism; Terpenoid backbone biosynthesis; Carotenoid biosynthesis; Pinene, camphor and geraniol degradation; Nitrogen metabolism; Sulfur metabolism; Caprolactam degradation; Degradation of flavonoids; Biosynthesis of various plant secondary metabolites
